Acetate Metabolism (PW363891)

Organism: Escherichia coli APEC O1
Category: Metabolic
Propagated by homology from PW002090

Summary:
The acetate biosynthesis starts with acetyl-CoA reacting with phosphate through a phosphate acetyltransferase resulting in the release of a coenzyme A and an acetyl phosphate. The latter compound in turn reacts with ADP through an acetate kinase resulting in the release of an ATP and an acetate. The acetate reacts with ATP and coenzyme A through an acetyl-CoA synthase resulting in the release of a diphosphate, an AMP and an acetyl-CoA. Acetyl-CoA can be biosynthesized by acetoacetate reacting with an acetyl-CoA through an acetoacetyl-CoA transferase resulting in the release of an acetate and an acetoacetyl-CoA. The acetoacetyl-CoA reacts with an acetyl-CoA acetyltransferase resulting in the release of an coenzyme A and 2 acetyl-CoA